# Pathogenic Escherichia coli infection - Salmonella enterica subsp. enterica serovar Gallinarum/pullorum CDC1983-67
KEGG pathway sega05130
Organism: Salmonella enterica subsp. enterica serovar Gallinarum/pullorum CDC1983-67 (Prokaryotes > Bacteria > Enterobacteria > Salmonella)
The steps and any description are KEGG's general ones. This genome's genes are matched to them by orthology.
Class: Human Diseases > Infectious disease: bacterial

Enteropathogenic E. coli (EPEC) and enterohemorrhagic E. coli (EHEC) are closely related pathogenic strains of Escherichia coli. The hallmark of EPEC/EHEC infections is induction of attaching and effacing (A/E) lesions that damage intestinal epithelial cells. The capacity to form A/E lesions is encoded mainly by the locus of enterocyte effacement (LEE) pathogenicity island. Tir, Map, EspF, EspG are known LEE-encoded effector proteins secreted via the type III secretion system, which is also LEE-encoded, into the host cell. EPEC and EHEC Tir's link the extracellular bacterium to the cell cytoskeleton. Map and EspF are involved in mitochondrion membrane permeabilization. EspG interacts with tubulins and stimulates microtubule destabilization. LEE-encoded adhesin or intimin (Eae) is exported via the general secretory pathway to the periplasm, where it is inserted into the outer membrane. In addition to Tir, two potential host cell-carried intimin receptors, beta1 integrin (ITGB1) and nucleolin (NCL), have so far been identified. The distinguishing feature of EHEC is the elaboration of Shiga-like toxin (Stx). Stx cleaves ribosomal RNA, thereby disrupting protein synthesis and killing the intoxicated epithelial or endothelial cells.

## Genes
gapA (SPUCDC_1094): glyceraldehyde 3-phosphate dehydrogenase A [K00134; EC 1.2.1.12]
ssaG (SPUCDC_1222): putative pathogenicity island protein [K03221]
prgI (SPUCDC_2856): pathogenicity 1 island effector protein [K03221]
prgJ (SPUCDC_2855): pathogenicity 1 island effector protein [K22487]
